Peroxisome - Bacillus thuringiensis HD1011
KEGG pathway btw04146
Organism: Bacillus thuringiensis HD1011 (Prokaryotes > Bacteria > Bacilli > Bacillus)
Projected from a reference pathway through KEGG orthologs, so not all of it need apply to this organism.
Class: Cellular Processes > Transport and catabolism

## Genes
- BF38_2331: AMP-binding enzyme family protein [K01897; EC 6.2.1.3]
- BF38_279: AMP-binding enzyme family protein [K01897; EC 6.2.1.3]
- icd (BF38_349): isocitrate dehydrogenase, NADP-dependent [K00031; EC 1.1.1.42]
- yngG (BF38_3732): hydroxymethylglutaryl-CoA lyase yngG [K01640; EC 4.1.3.4]
- BF38_2099: catalase family protein [K03781; EC 1.11.1.6]
- ektA (BF38_2387): catalase [K03781; EC 1.11.1.6]
- BF38_4181: catalase family protein [K03781; EC 1.11.1.6]
- katA (BF38_4319): catalase [K03781; EC 1.11.1.6]
- BF38_666: copper/zinc superoxide dismutase family protein [K04565; EC 1.15.1.1]
- sodA2 (BF38_1167): superoxide dismutase [Mn] 2 [K04564; EC 1.15.1.1]
- BF38_2687: iron/manganese superoxide dismutase, alpha-hairpin domain protein [K04564; EC 1.15.1.1]
- sodA1 (BF38_32): superoxide dismutase [Mn] 1 [K04564; EC 1.15.1.1]
